AGORA2 Enterococcus faecium E1604: Glycerophospholipid metabolism
Organism: Enterococcus faecium E1604
112 reactions and 21 genes.

1. 14-methyl-hexa-decanoyl-ACP[acyl-carrier-protein] transferase, EC 2.3.1.180
   14-methyl-hexa-decanoyl-ACP + CoA <-> acyl carrier protein + fa12coa,Anteiso-C17:0 CoA Anteisoheptadecanoyl-CoA  (cytosol)
   Genes: OIG_RS16775 or OIG_RS09180

2. 2-methylbutanoyl-CoA[acyl-carrier-protein] transferase, EC 2.3.1.180
   2-methylbutanoyl-CoA(4-) + acyl carrier protein <-> 2-methylbutanoyl-ACP,2-methylbutyryl-ACP + CoA  (cytosol)
   Genes: OIG_RS16775 or OIG_RS09180

3. 12-methyl-tetra-decanoyl-ACP[acyl-carrier-protein] transferase, EC 2.3.1.180
   12-methyl-tetra-decanoyl-ACP + CoA <-> acyl carrier protein + fa4coa,Anteiso-C15:0 CoA Anteisopentadecanoyl-CoA  (cytosol)
   Genes: OIG_RS09180 or OIG_RS16775

4. 2-methylpropionyl-CoA[acyl-carrier-protein] transferase, EC 2.3.1.180
   acyl carrier protein + isobutyryl-CoA(4-) <-> 2-methylpropionyl-ACP,isobutyryl-ACP + CoA  (cytosol)
   Genes: OIG_RS16775 or OIG_RS09180

5. 14-methyl-pentadecanoyl-ACP[acyl-carrier-protein] transferase, EC 2.3.1.180
   14-methyl-pentadecanoyl-ACP + CoA <-> acyl carrier protein + fa6coa,Iso-C16:0 CoA Isohexadecanoyl-CoA  (cytosol)
   Genes: OIG_RS16775 or OIG_RS09180

6. 15-methyl-hexa-decanoyl-ACP[acyl-carrier-protein] transferase, EC 2.3.1.180
   15-methyl-hexa-decanoyl-ACP + CoA <-> acyl carrier protein + fa11coa, Iso-C17:0 CoA Isoheptadecanoyl-CoA  (cytosol)
   Genes: OIG_RS09180 or OIG_RS16775

7. 13-methyl-tetra-decanoyl-ACP[acyl-carrier-protein] transferase, EC 2.3.1.180
   13-methyl-tetra-decanoyl-ACP + CoA <-> acyl carrier protein + fa3coa,Iso-C15:0 CoA Isopentadecanoyl-CoA  (cytosol)
   Genes: OIG_RS09180 or OIG_RS16775

8. 12-methyl-tridecanoyl-ACP[acyl-carrier-protein] transferase, EC 2.3.1.180
   12-methyl-tridecanoyl-ACP + CoA <-> acyl carrier protein + fa1coa,Iso-C14:0 CoA Isotetradecanoyl-CoA  (cytosol)
   Genes: OIG_RS09180 or OIG_RS16775

9. 3-methylbutanoyl-CoA[acyl-carrier-protein] transferase, EC 2.3.1.180
   acyl carrier protein + Isovaleryl-CoA <-> 3-methylbutanoyl-ACP,isovaleryl-ACP + CoA  (cytosol)
   Genes: OIG_RS16775 or OIG_RS09180

10. hexadecanoyl-ACP[acyl-carrier-protein] transferase, EC 2.3.1.180
   CoA + Palmitoyl-ACP (n-C16:0ACP) <-> acyl carrier protein + Palmitoyl-CoA (n-C16:0CoA)  (cytosol)
   Genes: OIG_RS16775 or OIG_RS09180

11. stearyl-ACP[acyl-carrier-protein] transferase, EC 2.3.1.180
   CoA + Octadecanoyl-ACP (n-C18:0ACP) <-> acyl carrier protein + Stearoyl-CoA (n-C18:0CoA)  (cytosol)
   Genes: OIG_RS09180 or OIG_RS16775

12. tetradecanoyl-ACP[acyl-carrier-protein] transferase, EC 2.3.1.180
   CoA + Myristoyl-ACP (n-C14:0ACP) <-> acyl carrier protein + Tetradecanoyl-CoA (n-C14:0CoA)  (cytosol)
   Genes: OIG_RS09180 or OIG_RS16775

13. myristoyl-1-acylglycerol-3-phosphate O-acyltransferase, EC 2.3.1.51
   1-tetradecanoyl-sn-glycerol 3-phosphate + Tetradecanoyl-CoA (n-C14:0CoA) -> CoA + 1,2-ditetradecanoyl-sn-glycerol 3-phosphate  (cytosol)
   Genes: OIG_RS06955

14. CDP-diacylglycerol synthetase (n-C14:0), EC 2.7.7.41
   CTP + H+ + 1,2-ditetradecanoyl-sn-glycerol 3-phosphate -> CDP-1,2-ditetradecanoylglycerol + Diphosphate  (cytosol)
   Genes: OIG_RS12780

15. Phosphatidylglycerol synthase (n-C14:0), EC 2.7.8.5
   CDP-1,2-ditetradecanoylglycerol + Glycerol 3-phosphate -> CMP + H+ + Phosphatidylglycerophosphate (ditetradecanoyl, n-C14:0)  (cytosol)
   Genes: OIG_RS18890 or OIG_RS16620

16. stearoyl-1-acylglycerol-3-phosphate O-acyltransferase, EC 2.3.1.51
   1-octadecanoyl-sn-glycerol 3-phosphate + Stearoyl-CoA (n-C18:0CoA) -> CoA + 1,2-dioctadecanoyl-sn-glycerol 3-phosphate  (cytosol)
   Genes: OIG_RS06955

17. CDP-diacylglycerol synthetase (n-C18:0), EC 2.7.7.41
   CTP + H+ + 1,2-dioctadecanoyl-sn-glycerol 3-phosphate -> CDP-1,2-dioctadecanoylglycerol + Diphosphate  (cytosol)
   Genes: OIG_RS12780

18. Phosphatidylglycerol synthase (n-C18:0), EC 2.7.8.5
   CDP-1,2-dioctadecanoylglycerol + Glycerol 3-phosphate -> CMP + H+ + Phosphatidylglycerophosphate (dioctadecanoyl, n-C18:0)  (cytosol)
   Genes: OIG_RS16620 or OIG_RS18890

19. phosphatidylglycerol phosphate phosphatase (n-C18:0), EC 3.1.3.27
   H2O + Phosphatidylglycerophosphate (dioctadecanoyl, n-C18:0) -> Phosphatidylglycerol (dioctadecanoyl, n-C18:0) + phosphate  (cytosol)

20. stearoyl-cardiolipin synthase, EC 2.7.8.-
   2 Phosphatidylglycerol (dioctadecanoyl, n-C18:0) <-> cardiolipin (tetraoctadecanoyl, n-C18:0) + Glycerol  (cytosol)
   Genes: OIG_RS14640 or OIG_RS09740

21. myristoyl-cardiolipin synthase, EC 2.7.8.-
   2 Phosphatidylglycerol (ditetradecanoyl, n-C14:0) <-> cardiolipin (tetratetradecanoyl, n-C14:0) + Glycerol  (cytosol)
   Genes: OIG_RS09740 or OIG_RS14640

22. palmitoyl-cardiolipin synthase, EC 2.7.8.-
   2 Phosphatidylglycerol (dihexadecanoyl, n-C16:0) <-> cardiolipin (tetrahexadecanoyl, n-C16:0) + Glycerol  (cytosol)
   Genes: OIG_RS09740 or OIG_RS14640

23. anteisopentadecanoyl-cardiolipin synthase, EC 2.7.8.-
   2 Phosphatidylglycerol (12-methyl-tetradecanoyl, anteiso-C15) <-> cardiolipin (12-methyl-tetradecanoyl, anteiso-C15) + Glycerol  (cytosol)
   Genes: OIG_RS14640 or OIG_RS09740

24. anteisoheptadecanoyl-cardiolipin synthase, EC 2.7.8.-
   2 Phosphatidylglycerol (14-methyl-hexadecanoyl, anteiso-C17) <-> cardiolipin (14-methyl-hexadecanoyl, anteiso-C17) + Glycerol  (cytosol)
   Genes: OIG_RS09740 or OIG_RS14640

25. isotetradecanoyl-cardiolipin synthase, EC 2.7.8.-
   2 Phosphatidylglycerol (12-methyltridecanoyl, iso-C14) <-> cardiolipin (12-methyl-tridecanoyl, iso-C14) + Glycerol  (cytosol)
   Genes: OIG_RS09740 or OIG_RS14640

26. isopentadecanoyl-cardiolipin synthase, EC 2.7.8.-
   2 Phosphatidylglycerol (13-methyltetradecanoyl, iso-C15) <-> cardiolipin (13-methyl-tetradecanoyl, iso-C15) + Glycerol  (cytosol)
   Genes: OIG_RS14640 or OIG_RS09740

27. isohexadecanoyl-cardiolipin synthase, EC 2.7.8.-
   2 Phosphatidylglycerol (14-methylpentadecanoyl, iso-C16) <-> cardiolipin (14-methyl-pentadecanoyl, iso-C16) + Glycerol  (cytosol)
   Genes: OIG_RS14640 or OIG_RS09740

28. isoheptadecanoyl-cardiolipin synthase, EC 2.7.8.-
   2 Phosphatidylglycerol (15-methyl-hexadecanoyl, iso-C17) <-> cardiolipin (15-methyl-hexadecanoyl, iso-C17) + Glycerol  (cytosol)
   Genes: OIG_RS14640 or OIG_RS09740

29. Glycerol dehydrogenase, EC 1.1.1.6
   Glycerol + NAD+ -> glycerone + H+ + NADH  (cytosol)
   Genes: OIG_RS07715

30. Glycerol Kinase, EC 2.7.1.30
   ATP + Glycerol -> ADP + Glycerol 3-phosphate + H+  (cytosol)
   Genes: OIG_RS16640

31. glycerol-3-phosphate acyltransferase (C12:0), EC 2.3.1.15
   Dodecanoyl-ACP (n-C12:0ACP) + Glycerol 3-phosphate -> 1-acyl-sn-glycerol 3-phosphate(2-) + acyl carrier protein  (cytosol)
   Genes: OIG_RS17835 and OIG_RS10245

32. 1-tetradecanoyl-sn-glycerol 3-phosphate O-acyltransferase (n-C12:0), EC 2.3.1.51
   1-acyl-sn-glycerol 3-phosphate(2-) + Dodecanoyl-ACP (n-C12:0ACP) -> acyl carrier protein + 1,2-didodecanoyl-sn-glycerol 3-phosphate  (cytosol)
   Genes: OIG_RS06955

33. CDP-diacylglycerol synthetase (n-C12:0), EC 2.7.7.41
   CTP + H+ + 1,2-didodecanoyl-sn-glycerol 3-phosphate -> CDP-1,2-didodecanoylglycerol + Diphosphate  (cytosol)
   Genes: OIG_RS12780

34. Phosphatidylglycerol synthase (n-C12:0), EC 2.7.8.5
   CDP-1,2-didodecanoylglycerol + Glycerol 3-phosphate -> CMP + H+ + Phosphatidylglycerophosphate (didodecanoyl, n-C12:0)  (cytosol)
   Genes: OIG_RS16620 or OIG_RS18890

35. glycerol-3-phosphate acyltransferase (C14:0), EC 2.3.1.15
   Glycerol 3-phosphate + Myristoyl-ACP (n-C14:0ACP) -> 1-tetradecanoyl-sn-glycerol 3-phosphate + acyl carrier protein  (cytosol)
   Genes: OIG_RS17835 and OIG_RS10245

36. 1-tetradecanoyl-sn-glycerol 3-phosphate O-acyltransferase (n-C14:0), EC 2.3.1.51
   1-tetradecanoyl-sn-glycerol 3-phosphate + Myristoyl-ACP (n-C14:0ACP) -> acyl carrier protein + 1,2-ditetradecanoyl-sn-glycerol 3-phosphate  (cytosol)
   Genes: OIG_RS06955

37. glycerol-3-phosphate acyltransferase (C14:1), EC 2.3.1.15
   Glycerol 3-phosphate + cis-tetradec-7-enoyl-[acyl-carrier protein] (n-C14:1) -> 1-tetradec-7-enoyl-sn-glycerol 3-phosphate + acyl carrier protein  (cytosol)
   Genes: OIG_RS17835 and OIG_RS10245

38. 1-tetradec-7-enoyl-sn-glycerol 3-phosphate O-acyltransferase (n-C14:1), EC 2.3.1.51
   1-tetradec-7-enoyl-sn-glycerol 3-phosphate + cis-tetradec-7-enoyl-[acyl-carrier protein] (n-C14:1) -> acyl carrier protein + 1,2-ditetradec-7-enoyl-sn-glycerol 3-phosphate  (cytosol)
   Genes: OIG_RS06955

39. CDP-diacylglycerol synthetase (n-C14:1), EC 2.7.7.41
   CTP + H+ + 1,2-ditetradec-7-enoyl-sn-glycerol 3-phosphate -> CDP-1,2-ditetradec-7-enoylglycerol + Diphosphate  (cytosol)
   Genes: OIG_RS12780

40. Phosphatidylglycerol synthase (n-C14:1), EC 2.7.8.5
   CDP-1,2-ditetradec-7-enoylglycerol + Glycerol 3-phosphate -> CMP + H+ + Phosphatidylglycerophosphate (ditetradec-7-enoyl, n-C14:1)  (cytosol)
   Genes: OIG_RS18890 or OIG_RS16620

41. glycerol-3-phosphate acyltransferase (C16:0), EC 2.3.1.15
   Glycerol 3-phosphate + Palmitoyl-ACP (n-C16:0ACP) -> 1-hexadecanoyl-sn-glycerol 3-phosphate + acyl carrier protein  (cytosol)
   Genes: OIG_RS10245 and OIG_RS17835

42. palmitoyl-1-acylglycerol-3-phosphate O-acyltransferase, EC 2.3.1.51
   1-hexadecanoyl-sn-glycerol 3-phosphate + Palmitoyl-CoA (n-C16:0CoA) -> CoA + 1,2-dihexadecanoyl-sn-glycerol 3-phosphate  (cytosol)
   Genes: OIG_RS06955

43. CDP-diacylglycerol synthetase (n-C16:0), EC 2.7.7.41
   CTP + H+ + 1,2-dihexadecanoyl-sn-glycerol 3-phosphate -> CDP-1,2-dihexadecanoylglycerol + Diphosphate  (cytosol)
   Genes: OIG_RS12780

44. Phosphatidylglycerol synthase (n-C16:0), EC 2.7.8.5
   CDP-1,2-dihexadecanoylglycerol + Glycerol 3-phosphate -> CMP + H+ + Phosphatidylglycerophosphate (dihexadecanoyl, n-C16:0)  (cytosol)
   Genes: OIG_RS18890 or OIG_RS16620

45. 1-hexadecanoyl-sn-glycerol 3-phosphate O-acyltransferase (n-C16:0), EC 2.3.1.51
   1-hexadecanoyl-sn-glycerol 3-phosphate + Palmitoyl-ACP (n-C16:0ACP) -> acyl carrier protein + 1,2-dihexadecanoyl-sn-glycerol 3-phosphate  (cytosol)
   Genes: OIG_RS06955

46. glycerol-3-phosphate acyltransferase (C16:1), EC 2.3.1.15
   Glycerol 3-phosphate + cis-hexadec-9-enoyl-[acyl-carrier protein] (n-C16:1) -> 1-hexadec-9-enoyl-sn-glycerol 3-phosphate + acyl carrier protein  (cytosol)
   Genes: OIG_RS17835 and OIG_RS10245

47. 1-hexadec-7-enoyl-sn-glycerol 3-phosphate O-acyltransferase (n-C16:1), EC 2.3.1.51
   1-hexadec-9-enoyl-sn-glycerol 3-phosphate + cis-hexadec-9-enoyl-[acyl-carrier protein] (n-C16:1) -> acyl carrier protein + 1,2-dihexadec-9-enoyl-sn-glycerol 3-phosphate  (cytosol)
   Genes: OIG_RS06955

48. CDP-diacylglycerol synthetase (n-C16:1), EC 2.7.7.41
   CTP + H+ + 1,2-dihexadec-9-enoyl-sn-glycerol 3-phosphate -> CDP-1,2-dihexadec-9-enoylglycerol + Diphosphate  (cytosol)
   Genes: OIG_RS12780

49. Phosphatidylglycerol synthase (n-C16:1), EC 2.7.8.5
   CDP-1,2-dihexadec-9-enoylglycerol + Glycerol 3-phosphate -> CMP + H+ + Phosphatidylglycerophosphate (dihexadec-9-enoyl, n-C16:1)  (cytosol)
   Genes: OIG_RS18890 or OIG_RS16620

50. glycerol-3-phosphate acyltransferase (C18:0), EC 2.3.1.15
   Glycerol 3-phosphate + Octadecanoyl-ACP (n-C18:0ACP) -> 1-octadecanoyl-sn-glycerol 3-phosphate + acyl carrier protein  (cytosol)
   Genes: OIG_RS17835 and OIG_RS10245

51. 1-octadecanoyl-sn-glycerol 3-phosphate O-acyltransferase (n-C18:0), EC 2.3.1.51
   1-octadecanoyl-sn-glycerol 3-phosphate + Octadecanoyl-ACP (n-C18:0ACP) -> acyl carrier protein + 1,2-dioctadecanoyl-sn-glycerol 3-phosphate  (cytosol)
   Genes: OIG_RS06955

52. glycerol-3-phosphate acyltransferase (C18:1), EC 2.3.1.15
   Glycerol 3-phosphate + cis-octadec-11-enoyl-[acyl-carrier protein] (n-C18:1) -> 1-octadec-11-enoyl-sn-glycerol 3-phosphate + acyl carrier protein  (cytosol)
   Genes: OIG_RS17835 and OIG_RS10245

53. 1-octadec-7-enoyl-sn-glycerol 3-phosphate O-acyltransferase (n-C18:1), EC 2.3.1.51
   1-octadec-11-enoyl-sn-glycerol 3-phosphate + cis-octadec-11-enoyl-[acyl-carrier protein] (n-C18:1) -> acyl carrier protein + 1,2-dioctadec-11-enoyl-sn-glycerol 3-phosphate  (cytosol)
   Genes: OIG_RS06955

54. CDP-diacylglycerol synthetase (n-C18:1), EC 2.7.7.41
   CTP + H+ + 1,2-dioctadec-11-enoyl-sn-glycerol 3-phosphate -> CDP-1,2-dioctadec-11-enoylglycerol + Diphosphate  (cytosol)
   Genes: OIG_RS12780

55. Phosphatidylglycerol synthase (n-C18:1), EC 2.7.8.5
   CDP-1,2-dioctadec-11-enoylglycerol + Glycerol 3-phosphate -> CMP + H+ + Phosphatidylglycerophosphate (dioctadec-11-enoyl, n-C18:1)  (cytosol)
   Genes: OIG_RS18890 or OIG_RS16620

56. anteisopentadecanoyl-glycerol-3-phosphate O-acyltransferase, EC 2.3.1.15
   fa4coa,Anteiso-C15:0 CoA Anteisopentadecanoyl-CoA + Glycerol 3-phosphate + H+ -> 1-anteisopentadecanoyl-sn-glycerol 3-phosphate (12-methyl-tetradecanoyl, anteiso-C15) + CoA  (cytosol)
   Genes: OIG_RS17835 and OIG_RS10245

57. anteisopentadecanoyl-1-acylglycerol-3-phosphate O-acyltransferase, EC 2.3.1.51
   1-anteisopentadecanoyl-sn-glycerol 3-phosphate (12-methyl-tetradecanoyl, anteiso-C15) + fa4coa,Anteiso-C15:0 CoA Anteisopentadecanoyl-CoA -> CoA + H+ + 1,2-dianteisopentadecanoyl-sn-glycerol 3-phosphate (12-methyl-tetradecanoyl, anteiso-C15)  (cytosol)
   Genes: OIG_RS06955

58. anteisopentadecanoyl-phosphatidate cytidylyltransferase, EC 2.7.7.41
   CTP + H+ + 1,2-dianteisopentadecanoyl-sn-glycerol 3-phosphate (12-methyl-tetradecanoyl, anteiso-C15) -> CDP-1,2-dianteisopentadecanoylglycerol (12-methyl-tetradecanoyl, anteiso-C15) + Diphosphate  (cytosol)
   Genes: OIG_RS12780

59. anteisopentadecanoyl-CDPdiacylglycerolsn-glycerol-3-phosphate 3-phosphatidyltransferase, EC 2.7.8.5
   CDP-1,2-dianteisopentadecanoylglycerol (12-methyl-tetradecanoyl, anteiso-C15) + Glycerol 3-phosphate -> CMP + H+ + Phosphatidylglycerophosphate (12-methyl-tetradecanoyl, anteiso-C15)  (cytosol)
   Genes: OIG_RS16620 or OIG_RS18890

60. anteisoheptadecanoyl-glycerol-3-phosphate O-acyltransferase, EC 2.3.1.15
   fa12coa,Anteiso-C17:0 CoA Anteisoheptadecanoyl-CoA + Glycerol 3-phosphate -> 1-anteisoheptadecanoyl-sn-glycerol 3-phosphate (14-methyl-hexadecanoyl, anteiso-C17) + CoA  (cytosol)
   Genes: OIG_RS17835 and OIG_RS10245

61. anteisoheptadecanoyl-1-acylglycerol-3-phosphate O-acyltransferase, EC 2.3.1.51
   1-anteisoheptadecanoyl-sn-glycerol 3-phosphate (14-methyl-hexadecanoyl, anteiso-C17) + fa12coa,Anteiso-C17:0 CoA Anteisoheptadecanoyl-CoA -> CoA + 1,2-dianteisoheptadecanoyl-sn-glycerol 3-phosphate (14-methyl-hexadecanoyl, anteiso-C17)  (cytosol)
   Genes: OIG_RS06955

62. anteisoheptadecanoyl-phosphatidate cytidylyltransferase, EC 2.7.7.41
   CTP + H+ + 1,2-dianteisoheptadecanoyl-sn-glycerol 3-phosphate (14-methyl-hexadecanoyl, anteiso-C17) -> CDP-1,2-dianteisoheptadecanoylglycerol (14-methyl-hexadecanoyl, anteiso-C17) + Diphosphate  (cytosol)
   Genes: OIG_RS12780

63. anteisoheptadecanoyl-CDPdiacylglycerolsn-glycerol-3-phosphate 3-phosphatidyltransferase, EC 2.7.8.5
   CDP-1,2-dianteisoheptadecanoylglycerol (14-methyl-hexadecanoyl, anteiso-C17) + Glycerol 3-phosphate -> CMP + H+ + Phosphatidylglycerophosphate (14-methyl-hexadecanoyl, anteiso-C17)  (cytosol)
   Genes: OIG_RS16620 or OIG_RS18890

64. anteisoheptadecanoyl-Phosphatidylglycerophosphate phosphohydrolase, EC 3.1.3.27
   H2O + Phosphatidylglycerophosphate (14-methyl-hexadecanoyl, anteiso-C17) -> Phosphatidylglycerol (14-methyl-hexadecanoyl, anteiso-C17) + phosphate  (cytosol)

65. anteisoheptadecanoyl-CDPdiacylglycerol-serine O-phosphatidyltransferase, EC 2.7.8.8
   CDP-1,2-dianteisoheptadecanoylglycerol (14-methyl-hexadecanoyl, anteiso-C17) + L-serine -> CMP + H+ + Phosphatidylserine (14-methyl-hexadecanoyl, anteiso-C17)  (cytosol)

66. anteisoheptadecanoyl-phosphatidylserine decarboxylase, EC 4.1.1.65
   H+ + Phosphatidylserine (14-methyl-hexadecanoyl, anteiso-C17) -> CO2 + Phosphatidylethanolamine (14-methyl-hexadecanoyl, anteiso-C17)  (cytosol)

67. anteisoheptadecanoyl-phosphatidic acid phosphatase, EC 3.1.3.4
   H2O + 1,2-dianteisoheptadecanoyl-sn-glycerol 3-phosphate (14-methyl-hexadecanoyl, anteiso-C17) -> 1,2-Dianteisoheptadecanoyl-sn-glycerol + phosphate  (cytosol)

68. anteisoheptadecanoyl-UDP-glucosyltransferase (monoglucosyl)
   1,2-Dianteisoheptadecanoyl-sn-glycerol + UDPglucose <-> H+ + Monoglucosyl-1,2 dianteisoheptadecanoylglycerol + UDP  (cytosol)

69. anteisoheptadecanoyl-UDP-glucosyltransferase (diglucosyl)
   Monoglucosyl-1,2 dianteisoheptadecanoylglycerol + UDPglucose <-> Diglucosyl-1,2 dianteisoheptadecanoylglycerol + H+ + UDP  (cytosol)

70. anteisoheptadecanoyl-Diacylglycerol kinase, EC 2.7.1.107
   1,2-Dianteisoheptadecanoyl-sn-glycerol + ATP -> ADP + H+ + 1,2-dianteisoheptadecanoyl-sn-glycerol 3-phosphate (14-methyl-hexadecanoyl, anteiso-C17)  (cytosol)
   Genes: OIG_RS14395

71. isotetradecanoyl-glycerol-3-phosphate O-acyltransferase, EC 2.3.1.15
   Glycerol 3-phosphate + H+ + fa1coa,Iso-C14:0 CoA Isotetradecanoyl-CoA -> 1-isotetradecanoyl-sn-glycerol 3-phosphate (12-methyl-tridecanoyl, iso-C14) + CoA  (cytosol)
   Genes: OIG_RS10245 and OIG_RS17835

72. isotetradecanoyl-1-acylglycerol-3-phosphate O-acyltransferase, EC 2.3.1.51
   1-isotetradecanoyl-sn-glycerol 3-phosphate (12-methyl-tridecanoyl, iso-C14) + fa1coa,Iso-C14:0 CoA Isotetradecanoyl-CoA -> CoA + H+ + 1,2-diisotetradecanoyl-sn-glycerol 3-phosphate (12-methyl-tridecanoyl, iso-C14)  (cytosol)
   Genes: OIG_RS06955

73. isotetradecanoyl-phosphatidate cytidylyltransferase, EC 2.7.7.41
   CTP + H+ + 1,2-diisotetradecanoyl-sn-glycerol 3-phosphate (12-methyl-tridecanoyl, iso-C14) -> CDP-1,2-diisotetradecanoylglycerol (12-methyl-tridecanoyl, iso-C14) + Diphosphate  (cytosol)
   Genes: OIG_RS12780

74. isotetradecanoyl-CDPdiacylglycerolsn-glycerol-3-phosphate 3-phosphatidyltransferase, EC 2.7.8.5
   CDP-1,2-diisotetradecanoylglycerol (12-methyl-tridecanoyl, iso-C14) + Glycerol 3-phosphate -> CMP + H+ + Phosphatidylglycerophosphate (12-methyltridecanoyl, iso-C14)  (cytosol)
   Genes: OIG_RS16620 or OIG_RS18890

75. isopentadecanoyl-glycerol-3-phosphate O-acyltransferase, EC 2.3.1.15
   Glycerol 3-phosphate + H+ + fa3coa,Iso-C15:0 CoA Isopentadecanoyl-CoA -> 1-isopentadecanoyl-sn-glycerol 3-phosphate (13-methyl-tetradecanoyl, iso-C15) + CoA  (cytosol)
   Genes: OIG_RS10245 and OIG_RS17835

76. isopentadecanoyl-1-acylglycerol-3-phosphate O-acyltransferase, EC 2.3.1.51
   1-isopentadecanoyl-sn-glycerol 3-phosphate (13-methyl-tetradecanoyl, iso-C15) + fa3coa,Iso-C15:0 CoA Isopentadecanoyl-CoA -> CoA + H+ + 1,2-diisopentadecanoyl-sn-glycerol 3-phosphate (13-methyl-tetradecanoyl, iso-C15)  (cytosol)
   Genes: OIG_RS06955

77. isopentadecanoyl-phosphatidate cytidylyltransferase, EC 2.7.7.41
   CTP + H+ + 1,2-diisopentadecanoyl-sn-glycerol 3-phosphate (13-methyl-tetradecanoyl, iso-C15) -> CDP-1,2-diisopentadecanoylglycerol (13-methyl-tetradecanoyl, iso-C15) + Diphosphate  (cytosol)
   Genes: OIG_RS12780

78. isopentadecanoyl-CDPdiacylglycerolsn-glycerol-3-phosphate 3-phosphatidyltransferase, EC 2.7.8.5
   CDP-1,2-diisopentadecanoylglycerol (13-methyl-tetradecanoyl, iso-C15) + Glycerol 3-phosphate -> CMP + H+ + Phosphatidylglycerophosphate (13-methyltetradecanoyl, iso-C15)  (cytosol)
   Genes: OIG_RS16620 or OIG_RS18890

79. isohexadecanoyl-glycerol-3-phosphate O-acyltransferase, EC 2.3.1.15
   Glycerol 3-phosphate + H+ + fa6coa,Iso-C16:0 CoA Isohexadecanoyl-CoA -> 1-isohexadecanoyl-sn-glycerol 3-phosphate (14-methyl-pentadecanoyl, iso-C16) + CoA  (cytosol)
   Genes: OIG_RS17835 and OIG_RS10245

80. isohexadecanoyl-1-acylglycerol-3-phosphate O-acyltransferase, EC 2.3.1.51
   1-isohexadecanoyl-sn-glycerol 3-phosphate (14-methyl-pentadecanoyl, iso-C16) + fa6coa,Iso-C16:0 CoA Isohexadecanoyl-CoA -> CoA + H+ + 1,2-diisohexadecanoyl-sn-glycerol 3-phosphate (14-methyl-pentadecanoyl, iso-C16)  (cytosol)
   Genes: OIG_RS06955

81. isohexadecanoyl-phosphatidate cytidylyltransferase, EC 2.7.7.41
   CTP + H+ + 1,2-diisohexadecanoyl-sn-glycerol 3-phosphate (14-methyl-pentadecanoyl, iso-C16) -> CDP-1,2-diisohexadecanoylglycerol (14-methyl-pentadecanoyl, iso-C16) + Diphosphate  (cytosol)
   Genes: OIG_RS12780

82. isohexadecanoyl-CDPdiacylglycerolsn-glycerol-3-phosphate 3-phosphatidyltransferase, EC 2.7.8.5
   CDP-1,2-diisohexadecanoylglycerol (14-methyl-pentadecanoyl, iso-C16) + Glycerol 3-phosphate -> CMP + H+ + Phosphatidylglycerophosphate (14-methylpentadecanoyl, iso-C16)  (cytosol)
   Genes: OIG_RS16620 or OIG_RS18890

83. isoheptadecanoyl-glycerol-3-phosphate O-acyltransferase, EC 2.3.1.15
   Glycerol 3-phosphate + fa11coa, Iso-C17:0 CoA Isoheptadecanoyl-CoA -> 1-isoheptadecanoyl-sn-glycerol 3-phosphate (15-methyl-hexadecanoyl, iso-C17) + CoA  (cytosol)
   Genes: OIG_RS17835 and OIG_RS10245

84. isoheptadecanoyl-1-acylglycerol-3-phosphate O-acyltransferase, EC 2.3.1.51
   1-isoheptadecanoyl-sn-glycerol 3-phosphate (15-methyl-hexadecanoyl, iso-C17) + fa11coa, Iso-C17:0 CoA Isoheptadecanoyl-CoA -> CoA + 1,2-diisoheptadecanoyl-sn-glycerol 3-phosphate (15-methyl-hexadecanoyl, iso-C17)  (cytosol)
   Genes: OIG_RS06955

85. isoheptadecanoyl-phosphatidate cytidylyltransferase, EC 2.7.7.41
   CTP + H+ + 1,2-diisoheptadecanoyl-sn-glycerol 3-phosphate (15-methyl-hexadecanoyl, iso-C17) -> CDP-1,2-diisoheptadecanoylglycerol (15-methyl-hexadecanoyl, iso-C17) + Diphosphate  (cytosol)
   Genes: OIG_RS12780

86. isoheptadecanoyl-CDPdiacylglycerolsn-glycerol-3-phosphate 3-phosphatidyltransferase, EC 2.7.8.5
   CDP-1,2-diisoheptadecanoylglycerol (15-methyl-hexadecanoyl, iso-C17) + Glycerol 3-phosphate -> CMP + H+ + Phosphatidylglycerophosphate (15-methyl-hexadecanoyl, iso-C17)  (cytosol)
   Genes: OIG_RS16620 or OIG_RS18890

87. isoheptadecanoyl-Phosphatidylglycerophosphate phosphohydrolase, EC 3.1.3.27
   H2O + Phosphatidylglycerophosphate (15-methyl-hexadecanoyl, iso-C17) -> Phosphatidylglycerol (15-methyl-hexadecanoyl, iso-C17) + phosphate  (cytosol)

88. isoheptadecanoyl-CDPdiacylglycerol-serine O-phosphatidyltransferase, EC 2.7.8.8
   CDP-1,2-diisoheptadecanoylglycerol (15-methyl-hexadecanoyl, iso-C17) + L-serine -> CMP + H+ + Phosphatidylserine (15-methyl-hexadecanoyl, iso-C17)  (cytosol)

89. isoheptadecanoyl-phosphatidylserine decarboxylase, EC 4.1.1.65
   H+ + Phosphatidylserine (15-methyl-hexadecanoyl, iso-C17) -> CO2 + Phosphatidylethanolamine (15-methyl-hexadecanoyl, iso-C17)  (cytosol)

90. isoheptadecanoyl-phosphatidic acid phosphatase, EC 3.1.3.4
   H2O + 1,2-diisoheptadecanoyl-sn-glycerol 3-phosphate (15-methyl-hexadecanoyl, iso-C17) -> 1,2-Diisoheptadecanoyl-sn-glycerol + phosphate  (cytosol)

91. isoheptadecanoyl-Diacylglycerol kinase, EC 2.7.1.107
   1,2-Diisoheptadecanoyl-sn-glycerol + ATP -> ADP + H+ + 1,2-diisoheptadecanoyl-sn-glycerol 3-phosphate (15-methyl-hexadecanoyl, iso-C17)  (cytosol)
   Genes: OIG_RS14395

92. glycerol-3-phosphate cytidylyltransferase, EC 2.7.7.39
   CTP + Glycerol 3-phosphate + H+ -> CDPglycerol + Diphosphate  (cytosol)
   Genes: OIG_RS08950

93. Glycerol-3-Phosphate Dehydrogenase (NAD), EC 1.1.1.94
   Glycerol 3-phosphate + NAD+ <-> Dihydroxyacetone phosphate + H+ + NADH  (cytosol)
   Genes: OIG_RS14570 or OIG_RS07900

94. glycerol-3-phosphate dehydrogenase (NADP), EC 1.1.1.94
   Glycerol 3-phosphate + NADP+ -> Dihydroxyacetone phosphate + H+ + NADPH  (cytosol)
   Genes: OIG_RS07900 or OIG_RS14570

95. glycerol 3 phosphate oxidase, EC 1.1.3.21
   Glycerol 3-phosphate + O2 -> Dihydroxyacetone phosphate + Hydrogen peroxide  (cytosol)
   Genes: OIG_RS16635

96. Phosphatidylserine syntase (n-C18:0), EC 2.7.8.8
   CDP-1,2-dioctadecanoylglycerol + L-serine -> CMP + H+ + phosphatidylserine (dioctadecanoyl, n-C18:0)  (cytosol)

97. Phosphatidylserine decarboxylase (n-C18:0), EC 4.1.1.65
   H+ + phosphatidylserine (dioctadecanoyl, n-C18:0) -> CO2 + phosphatidylethanolamine (dioctadecanoyl, n-C18:0)  (cytosol)

98. apolipoprotein N acyl transferase, EC 2.3.1.-
   Acetyl-CoA + H2O + 2,3,4,5-Tetrahydrodipicolinate <-> N Acetyl L 2 amino 6 oxopimelate + CoA  (cytosol)
   Genes: 1138902.3.2001.peg

99. diacylglycerol kinase (n-C12:0), EC 2.7.1.107
   1,2-Diacyl-sn-glycerol (didodecanoyl, n-C12:0) + ATP -> ADP + H+ + 1,2-didodecanoyl-sn-glycerol 3-phosphate  (cytosol)
   Genes: OIG_RS14395

100. diacylglycerol kinase (n-C14:0), EC 2.7.1.107
   1,2-Diacyl-sn-glycerol (ditetradecanoyl, n-C14:0) + ATP -> ADP + H+ + 1,2-ditetradecanoyl-sn-glycerol 3-phosphate  (cytosol)
   Genes: OIG_RS14395

101. diacylglycerol kinase (n-C14:1), EC 2.7.1.107
   1,2-Diacyl-sn-glycerol (ditetradec-7-enoyl, n-C14:1) + ATP -> ADP + H+ + 1,2-ditetradec-7-enoyl-sn-glycerol 3-phosphate  (cytosol)
   Genes: OIG_RS14395

102. diacylglycerol kinase (n-C16:0), EC 2.7.1.107
   1,2-Diacyl-sn-glycerol (dihexadecanoyl, n-C16:0) + ATP -> ADP + H+ + 1,2-dihexadecanoyl-sn-glycerol 3-phosphate  (cytosol)
   Genes: OIG_RS14395

103. diacylglycerol kinase (n-C16:1), EC 2.7.1.107
   1,2-Diacyl-sn-glycerol (dihexadec-9-enoyl, n-C16:1) + ATP -> ADP + H+ + 1,2-dihexadec-9-enoyl-sn-glycerol 3-phosphate  (cytosol)
   Genes: OIG_RS14395

104. diacylglycerol kinase (n-C18:0), EC 2.7.1.107
   1,2-Diacyl-sn-glycerol (dioctadecanoyl, n-C18:0) + ATP -> ADP + H+ + 1,2-dioctadecanoyl-sn-glycerol 3-phosphate  (cytosol)
   Genes: OIG_RS14395

105. diacylglycerol kinase (n-C18:1), EC 2.7.1.107
   1,2-Diacyl-sn-glycerol (dioctadec-11-enoyl, n-C18:1) + ATP -> ADP + H+ + 1,2-dioctadec-11-enoyl-sn-glycerol 3-phosphate  (cytosol)
   Genes: OIG_RS14395

106. Glycerophosphodiester Phosphodiesterase (Glycerophosphocholine), EC 3.1.4.2, 3.1.4.46
   sn-Glycero-3-phosphocholine + H2O -> Choline + Glycerol 3-phosphate + H+  (cytosol)
   Genes: OIG_RS12020 or OIG_RS08225 or OIG_RS13260

107. Glycerophosphodiester phosphodiesterase (Glycerophosphoethanolamine), EC 3.1.4.46
   sn-Glycero-3-phosphoethanolamine + H2O -> Ethanolamine + Glycerol 3-phosphate + H+  (cytosol)
   Genes: OIG_RS13260 or OIG_RS08225 or OIG_RS12020

108. Glycerophosphodiester phosphodiesterase (Glycerophosphoglycerol), EC 3.1.4.46
   Glycerophosphoglycerol + H2O -> Glycerol 3-phosphate + Glycerol + H+  (cytosol)
   Genes: OIG_RS08225 or OIG_RS12020 or OIG_RS13260

109. anteisopentadecanoyl-Diacylglycerol kinase, EC 2.7.1.107
   1,2-Dianteisopentadecanoyl-sn-glycerol + ATP -> ADP + H+ + 1,2-dianteisopentadecanoyl-sn-glycerol 3-phosphate (12-methyl-tetradecanoyl, anteiso-C15)  (cytosol)
   Genes: OIG_RS14395

110. isohexadecanoyl-Diacylglycerol kinase, EC 2.7.1.107
   1,2-Diisohexadecanoyl-sn-glycerol + ATP -> ADP + H+ + 1,2-diisohexadecanoyl-sn-glycerol 3-phosphate (14-methyl-pentadecanoyl, iso-C16)  (cytosol)
   Genes: OIG_RS14395

111. isopentadecanoyl-Diacylglycerol kinase, EC 2.7.1.107
   1,2-Diisopentadecanoyl-sn-glycerol + ATP -> ADP + H+ + 1,2-diisopentadecanoyl-sn-glycerol 3-phosphate (13-methyl-tetradecanoyl, iso-C15)  (cytosol)
   Genes: OIG_RS14395

112. isotetradecanoyl-Diacylglycerol kinase, EC 2.7.1.107
   1,2-Diisotetradecanoyl-sn-glycerol + ATP -> ADP + H+ + 1,2-diisotetradecanoyl-sn-glycerol 3-phosphate (12-methyl-tridecanoyl, iso-C14)  (cytosol)
   Genes: OIG_RS14395

Genes: OIG_RS16775, OIG_RS09180, OIG_RS06955, 1138902.3.2001.peg, OIG_RS09740, OIG_RS14640, OIG_RS14395, OIG_RS12780, OIG_RS17835, OIG_RS10245, OIG_RS08950, OIG_RS14570, OIG_RS07900, OIG_RS16635, OIG_RS07715, OIG_RS16640, OIG_RS12020, OIG_RS08225, OIG_RS13260, OIG_RS16620, OIG_RS18890